One subsystem of SRR9274988.asm1 (Gibbons-Lab/2021_microbiome_course_data), a genome-scale metabolic model of an organism or community that the file does not name: 34 reactions and 4 genes.
The model file names no subsystems; reactions are grouped by the subsystem or pathway that their identifiers have in BiGG, VMH, KEGG or MetaCyc, so a group may be only a fragment of its pathway.

reaction | equation | compartment | EC | gene rule | PMID
Acetyl-CoA C-acyltransferase (hexanoyl-CoA) (r) | Acetyl-CoA + Hexanoyl-CoA (n-C6:0CoA) <=> 3-Oxooctanoyl-CoA + CoA | cytosol | 2.3.1.9 | - | -
3-hydroxyacyl-CoA dehydrogenase (3-oxooctanoyl-CoA) | 3-Oxooctanoyl-CoA + H+ + NADH <=> (S)-3-Hydroxyoctanoyl-CoA + NAD+ | cytosol | 1.1.1.211, 1.1.1.35 | k141_40_15 | -
3-hydroxyacyl-CoA dehydratase (3-hydroxyoctanoyl-CoA) | (S)-3-Hydroxyoctanoyl-CoA <=> H2O + Trans-Oct-2-enoyl-CoA | cytosol | 4.2.1.17, 4.2.1.74 | k141_40_15 | -
Acyl-CoA dehydrogenase (octanoyl-CoA) | FAD + Octanoyl-CoA (n-C8:0CoA) <=> FADH2 + Trans-Oct-2-enoyl-CoA | cytosol | 1.3.3.6, 1.3.8.7, 1.3.8.8, 1.3.99.-, 1.3.99.3 | - | -
3-hydroxyacyl-CoA dehydrogenase (3-oxooctanoyl-CoA) | (S)-3-Hydroxyoctanoyl-CoA + NAD+ => 3-Oxooctanoyl-CoA + H+ + NADH | cytosol | 1.1.1.211, 1.1.1.35 | k141_40_15 | -
Acetyl-CoA C-acyltransferase (octanoyl-CoA) (r) | Acetyl-CoA + Octanoyl-CoA (n-C8:0CoA) <=> 3-Oxodecanoyl-CoA + CoA | cytosol | 2.3.1.16, 2.3.1.9 | - | -
3-hydroxyacyl-CoA dehydrogenase (3-oxodecanoyl-CoA) | 3-Oxodecanoyl-CoA + H+ + NADH <=> (S)-3-Hydroxydecanoyl-CoA + NAD+ | cytosol | 1.1.1.211, 1.1.1.35 | k141_40_15 | -
3-hydroxyacyl-CoA dehydratase (3-hydroxydecanoyl-CoA) | (S)-3-Hydroxydecanoyl-CoA <=> Trans-Dec-2-enoyl-CoA + H2O | cytosol | 4.2.1.17, 4.2.1.74 | k141_40_15 | -
3-hydroxyacyl-CoA dehydrogenase (3-oxodecanoyl-CoA) | (S)-3-Hydroxydecanoyl-CoA + NAD+ => 3-Oxodecanoyl-CoA + H+ + NADH | cytosol | 1.1.1.211, 1.1.1.35 | k141_40_15 | -
Acetyl-CoA carboxylase | Acetyl-CoA + ATP + Bicarbonate => ADP + H+ + Malonyl CoA + Phosphate | cytosol | 6.4.1.2 | k141_63_7 or k141_63_8 or (k141_63_7 and k141_63_8) | -
Malonyl-CoA-ACP transacylase | Acyl carrier protein + Malonyl CoA <=> CoA + Malonyl-[acyl-carrier protein] | cytosol | 2.3.1.-, 2.3.1.0, 2.3.1.39, 2.3.1.85, 2.3.1.86 | k141_63_9 | -
3-cis-2-trans-enoyl-CoA isomerase | Tetradecenoyl-CoA (n-C14:1CoA) <=> Trans-Tetradec-2-enoyl-CoA | cytosol | 5.3.3.8 | k141_40_15 | -
3-hydroxyacyl-CoA dehydratase (3-hydroxytetradecanoyl-CoA) | (S)-3-Hydroxytetradecanoyl-CoA <=> H2O + Trans-Tetradec-2-enoyl-CoA | cytosol | 4.2.1.17, 4.2.1.74 | k141_40_15 | -
3-cis-2-trans-enoyl-CoA isomerase | Hexadecenoyl-CoA (n-C16:1CoA) <=> Trans-Hexadec-2-enoyl-CoA | cytosol | 5.3.3.8 | k141_40_15 | -
3-hydroxyacyl-CoA dehydratase (3-hydroxyhexadecanoyl-CoA) | (S)-3-Hydroxyhexadecanoyl-CoA <=> H2O + Trans-Hexadec-2-enoyl-CoA | cytosol | 4.2.1.17, 4.2.1.74 | k141_40_15 | -
3-cis-2-trans-enoyl-CoA isomerase | Octadecenoyl-CoA (n-C18:1CoA) <=> Trans-Octadec-2-enoyl-CoA | cytosol | 5.3.3.8 | k141_40_15 | -
3-hydroxyacyl-CoA dehydratase (3-hydroxyoctadecanoyl-CoA) | (S)-3-Hydroxyoctadecanoyl-CoA <=> H2O + Trans-Octadec-2-enoyl-CoA | cytosol | 4.2.1.134, 4.2.1.17 | k141_40_15 | -
3-hydroxyacyl-CoA dehydrogenase (3-hydroxyacyl-CoA dehydrogenase (3-oxovaleryl-CoA)) | 3-Ocopentanoyl-CoA + H+ + NADH <=> 3-Hydroxypentoyl-CoA + NAD+ | cytosol | - | k141_40_15 | -
3-hydroxyacyl-CoA dehydratase (3-hydroxypentanoyl-CoA) | 3-Hydroxypentoyl-CoA <=> H2O + Pent-2-enoyl-CoA | cytosol | - | k141_40_15 | -
3-hydroxyacyl-CoA dehydratase (3-hydroxybutanoyl-CoA) | (S)-3-Hydroxybutanoyl-CoA <=> Crotonoyl-CoA + H2O | cytosol | 4.2.1.150, 4.2.1.17, 4.2.1.55 | k141_40_15 | -
3-hydroxyacyl-CoA dehydratase (3-hydroxyhexanoyl-CoA) | (S)-3-Hydroxyhexanoyl-CoA <=> H2O + Trans-Hex-2-enoyl-CoA | cytosol | 4.2.1.17, 4.2.1.74 | k141_40_15 | -
3-hydroxyacyl-CoA dehydratase (3-hydroxydodecanoyl-CoA) | (S)-3-Hydroxydodecanoyl-CoA <=> Trans-Dodec-2-enoyl-CoA + H2O | cytosol | 4.2.1.17, 4.2.1.74 | k141_40_15 | -
3-hydroxyacyl-CoA dehydrogenase (acetoacetyl-CoA) | Acetoacetyl-CoA + H+ + NADH <=> (S)-3-Hydroxybutanoyl-CoA + NAD+ | cytosol | 1.1.1.35 | k141_40_15 | -
3-hydroxyacyl-CoA dehydrogenase (acetoacetyl-CoA) | (S)-3-Hydroxybutanoyl-CoA + NAD+ => Acetoacetyl-CoA + H+ + NADH | cytosol | 1.1.1.35 | k141_40_15 | -
3-hydroxyacyl-CoA dehydrogenase (3-oxohexanoyl-CoA) | 3-Oxohexanoyl-CoA + H+ + NADH <=> (S)-3-Hydroxyhexanoyl-CoA + NAD+ | cytosol | 1.1.1.211, 1.1.1.35 | k141_40_15 | -
3-hydroxyacyl-CoA dehydrogenase (3-oxohexanoyl-CoA) | (S)-3-Hydroxyhexanoyl-CoA + NAD+ => 3-Oxohexanoyl-CoA + H+ + NADH | cytosol | 1.1.1.211, 1.1.1.35 | k141_40_15 | -
3-hydroxyacyl-CoA dehydrogenase (3-oxododecanoyl-CoA) | 3-Oxododecanoyl-CoA + H+ + NADH <=> (S)-3-Hydroxydodecanoyl-CoA + NAD+ | cytosol | 1.1.1.211, 1.1.1.35 | k141_40_15 | -
3-hydroxyacyl-CoA dehydrogenase (3-oxododecanoyl-CoA) | (S)-3-Hydroxydodecanoyl-CoA + NAD+ => 3-Oxododecanoyl-CoA + H+ + NADH | cytosol | 1.1.1.211, 1.1.1.35 | k141_40_15 | -
3-hydroxyacyl-CoA dehydrogenase (3-oxotetradecanoyl-CoA) | 3-Oxotetradecanoyl-CoA + H+ + NADH <=> (S)-3-Hydroxytetradecanoyl-CoA + NAD+ | cytosol | 1.1.1.211, 1.1.1.35 | k141_40_15 | -
3-hydroxyacyl-CoA dehydrogenase (3-oxotetradecanoyl-CoA) | (S)-3-Hydroxytetradecanoyl-CoA + NAD+ => 3-Oxotetradecanoyl-CoA + H+ + NADH | cytosol | 1.1.1.211, 1.1.1.35 | k141_40_15 | -
3-hydroxyacyl-CoA dehydrogenase (3-oxohexadecanoyl-CoA) | 3-Oxohexadecanoyl-CoA + H+ + NADH <=> (S)-3-Hydroxyhexadecanoyl-CoA + NAD+ | cytosol | 1.1.1.211, 1.1.1.35 | k141_40_15 | -
3-hydroxyacyl-CoA dehydrogenase (3-oxohexadecanoyl-CoA) | (S)-3-Hydroxyhexadecanoyl-CoA + NAD+ => 3-Oxohexadecanoyl-CoA + H+ + NADH | cytosol | 1.1.1.211, 1.1.1.35 | k141_40_15 | -
3-hydroxyacyl-CoA dehydrogenase (3-oxooctadecanoyl-CoA), peroxisomal | 3-Oxooctadecanoyl-CoA + H+ + NADH <=> (S)-3-Hydroxyoctadecanoyl-CoA + NAD+ | cytosol | 1.1.1.35 | k141_40_15 | -
3-hydroxyacyl-CoA dehydrogenase (3-oxooctadecanoyl-CoA) | (S)-3-Hydroxyoctadecanoyl-CoA + NAD+ => 3-Oxooctadecanoyl-CoA + H+ + NADH | cytosol | 1.1.1.35 | k141_40_15 | -

Subsystem: Membrane Lipid Metabolism